Organism: Bacteroides ovatus SD CMC 3f
Category: Metabolite Pathway / Metabolic
Propagated by homology from SMP0000958

## Summary
The metabolism of starch and sucrose begins with D-fructose interacting with a D-glucose in a reversible reaction through a maltodextrin glucosidase resulting in a water molecule and a sucrose. D-fructose is phosphorylated through an ATP driven fructokinase resulting in the release of an ADP, a hydrogen ion and a Beta-D-fructofuranose 6-phosphate. This compound can also be introduced into the cytoplasm through either a mannose PTS permease or a hexose-6-phosphate:phosphate antiporter. The Beta-D-fructofuranose 6-phosphate is isomerized through a phosphoglucose isomerase resulting in a Beta-D-glucose 6-phosphate. This compound can also be incorporated by glucose PTS permease or a hexose-6-phosphate:phosphate antiporter. The beta-D-glucose 6 phosphate can also be produced by a D-glucose being phosphorylated by an ATP-driven glucokinase resulting in a ADP, a hydrogen ion and a Beta-D-glucose 6 phosphate. The beta-D-glucose can produce alpha-D-glucose-1-phosphate by two methods: 1.-Beta-D-glucose is isomerized into an alpha-D-Glucose 6-phosphate and then interacts in a reversible reaction through a phosphoglucomutase-1 resulting in a alpha-D-glucose-1-phosphate. 2.-Beta-D-glucose interacts with a putative beta-phosphoglucomutase resulting in a Beta-D-glucose 1-phosphate. Beta-D-glucose 1-phosphate can be incorporated into the cytoplasm through a glucose PTS permease. This compound is then isomerized into a Alpha-D-glucose-1-phosphate The beta-D-glucose can cycle back into a D-fructose by first interacting with D-fructose in a reversible reaction through a Polypeptide: predicted glucosyltransferase resulting in the release of a phosphate and a sucrose. The sucrose then interacts in a reversible reaction with a water molecule through a maltodextrin glucosidase resulting in a D-glucose and a D-fructose. Alpha-D-glucose-1-phosphate can produce glycogen in by two different sets of reactions: 1.-Alpha-D-glucose-1-phosphate interacts with a hydrogen ion and an ATP through a glucose-1-phosphate adenylyltransferase resulting in a pyrophosphate and an ADP-glucose. The ADP-glucose then interacts with an amylose through a glycogen synthase resulting in the release of an ADP and an Amylose. The amylose then interacts with 1,4-α-glucan branching enzyme resulting in glycogen 2.- Alpha-D-glucose-1-phosphate interacts with amylose through a maltodextrin phosphorylase resulting in a phosphate and a glycogen. Alpha-D-glucose-1-phosphate can also interacts with UDP-galactose through a galactose-1-phosphate uridylyltransferase resulting in a galactose 1-phosphate and a Uridine diphosphate glucose. The UDP-glucose then interacts with an alpha-D-glucose 6-phosphate through a trehalose-6-phosphate synthase resulting in a uridine 5'-diphosphate, a hydrogen ion and a Trehalose 6- phosphate. The latter compound can also be incorporated into the cytoplasm through a trehalose PTS permease. Trehalose interacts with a water molecule through a trehalose-6-phosphate phosphatase resulting in the release of a phosphate and an alpha,alpha-trehalose.The alpha,alpha-trehalose can also be obtained from glycogen being metabolized through a glycogen debranching enzyme resulting in a the alpha, alpha-trehalose. This compound ca then be hydrated through a cytoplasmic trehalase resulting in the release of an alpha-D-glucose and a beta-d-glucose. Alpha-D-glucose-1-phosphate can be metabolized to produce dTDP-Beta-L-rhamnose. This happens by Alpha-D-glucose-1-phosphate reacting with a dTTP and a hydrogen ion through a dTDP-glucose pyrophosphorylase resulting in the release of a pyrophosphate and a dTDP-alpha-D-glucose. This coumpound in turn reacts with a dTDP-glucose 4,6-dehydratase resulting in the release of a water molecule and a dTDP-4-dehydro-6-deoxy-alpha-D-glucopyranose. The latter compound reacts with a dTDP-4-dehydrorhamnose 3,5-epimerase resulting in the release of a dTDP-4-dehydro-beta-L-rhamnose. This compound in turn gets metabolized by a NADPH dependent dTDP-4-dehydrorhamnose reductase resulting in a release of a NADP and a dTDP-beta-L-rhamnose Glycogen is then metabolized by reacting with a phosphate through a glycogen phosphorylase resulting in a alpha-D-glucose-1-phosphate and a dextrin. The dextrin is then hydrated through a glycogen phosphorylase-limit dextrin α-1,6-glucohydrolase resulting in the release of a debranched limit dextrin and a maltotetraose. This compound can also be incorporated into the cytoplasm through a maltose ABC transporter. The maltotetraose interacts with a phosphate through a maltodextrin phosphorylase releasing a alpha-D-glucose-1-phosphate and a maltotriose. The maltotriose can also be incorporated through a maltose ABC transporter. The maltotriose can then interact with water through a maltodextrin glucosidase resulting in a D-glucose and a D-maltose. D-maltose can also be incorporated through a maltose ABC transporter The D-maltose can then interact with a maltotriose through a amylomaltase resulting in a maltotetraose and a D-glucose. The D-glucose is then phosphorylated through an ATP driven glucokinase resulting in a hydrogen ion, an ADP and a Beta-D-glucose 6-phosphate

Pathway: Starch and Sucrose Metabolism (SMP0446357)